Amino acids and related molecules in an organism or community that the file does not name
Subsystem of GCF_964249895.1 (pascalaldo/bigg_models_data), a genome-scale metabolic model of an organism or community that the file does not name. It holds 7 reactions and 7 genes.
The model file names no subsystems; reactions are grouped by the subsystem or pathway that their identifiers have in BiGG, VMH, KEGG or MetaCyc, so a group may be only a fragment of its pathway.

1. D alanyl aminopeptidase (DAAOP), EC 3.4.13.22
   D-Alanyl-D-alanine + H2O -> 2 D-Alanine  (extracellular space)
   Genes: CLOINNGCF_964249895_02645
   Rhea 20661, 20662; KEGG R07651; MetaNetX MNXR95675

2. Imidazole glycerol 3 phosphate synthase (IG3PS_1), EC 2.4.2.-, 4.1.3.-
   L-Glutamine + 5-[(5-phospho-1-deoxyribulos-1-ylamino)methylideneamino]-1-(5-phosphoribosyl)imidazole-4-carboxamide -> 5-Amino-1-(5-Phospho-D-ribosyl)imidazole-4-carboxamide + D-erythro-1-(Imidazol-4-yl)glycerol 3-phosphate + L-Glutamate + H+  (cytosol)
   Genes: CLOINNGCF_964249895_17230
   Rhea 24793, 24794; KEGG R04558; MetaNetX MNXR100811

3. Imidazoleglycerol phosphate dehydratase (IGPDH_1), EC 4.2.1.19
   D-erythro-1-(Imidazol-4-yl)glycerol 3-phosphate -> H2O + 3-(Imidazol-4-yl)-2-oxopropyl phosphate  (cytosol)
   Genes: CLOINNGCF_964249895_17245
   Rhea 11040, 11041; KEGG R03457; MetaNetX MNXR100813

4. Histidinol phosphate transaminase (HSTPTr), EC 2.6.1.9
   L-Glutamate + 3-(Imidazol-4-yl)-2-oxopropyl phosphate <-> 2-Oxoglutarate + L-Histidinol phosphate  (cytosol)
   Genes: CLOINNGCF_964249895_17240
   Rhea 23744, 23745; KEGG R03243; MetaNetX MNXR95852

5. Ornithine carbamoyltransferase (OCBT_1), EC 2.1.3.3
   Carbamoyl phosphate + L Ornithine <-> L-Citrulline + H+ + Phosphate  (cytosol)
   Genes: CLOINNGCF_964249895_19515
   Rhea 19513, 19514; KEGG R01398; MetaNetX MNXR102137

6. L methionine S oxide reductase  trdrd (METSR_S1), EC 1.8.4.13, 1.8.4.14
   L Methionine S oxide + Reduced thioredoxin -> H2O + L-Methionine + Oxidized thioredoxin  (cytosol)
   Genes: CLOINNGCF_964249895_01940 or CLOINNGCF_964249895_09795
   KEGG R02025; MetaNetX MNXR101484

7. L methionine S oxide reductase  H2O2 (METSR_S2)
   Hydrogen peroxide + L-Methionine -> H2O + L Methionine S oxide  (cytosol)
   Genes: CLOINNGCF_964249895_01940
   MetaNetX MNXR101479

Genes: CLOINNGCF_964249895_02645, CLOINNGCF_964249895_17240, CLOINNGCF_964249895_17230, CLOINNGCF_964249895_17245, CLOINNGCF_964249895_01940, CLOINNGCF_964249895_09795, CLOINNGCF_964249895_19515